One subsystem of Listeria_grayi_DSM_20601 (opencobra/cobratoolbox), a genome-scale metabolic model of Listeria grayi DSM 20601: 5 reactions and 5 genes.

1. Hydroxymethylglutaryl CoA synthase, EC 2.3.3.10
   H+ + CoA + Hydroxymethylglutaryl-CoA <=> H2O + Acetyl-CoA + Acetoacetyl-CoA  (cytosol)
   Genes: 525367.9.peg.2425

2. mevalonate kinase (atp) cytosol
   ATP + (R)-mevalonate => H+ + ADP + (R)-5-phosphonatomevalonate(3-)  (cytosol)
   Genes: 525367.9.peg.1949

3. phosphomevalonate kinase, cytosol
   ATP + (R)-5-phosphonatomevalonate(3-) => ADP + (R)-5-Diphosphomevalonate  (cytosol)
   Genes: 525367.9.peg.1951

4. diphosphomevalonate decarboxylase, cytosol
   ATP + (R)-5-Diphosphomevalonate => CO2 + phosphate + ADP + Isopentenyl diphosphate  (cytosol)
   Genes: 525367.9.peg.1950

5. isopentenyl-diphosphate D-isomerase, EC 5.3.3.2
   Isopentenyl diphosphate <=> Dimethylallyl diphosphate  (cytosol)
   Genes: 525367.9.peg.521

Subsystem: Squalene and cholesterol synthesis